A KEGG organism pathway
Organism: Microtus oregoni (creeping vole) (Eukaryotes > Animals > Mammals > Rodents) (part 5 of 14)
Genes are placed on KEGG's reference pathway by orthology. The organism may not use every step.

Reaction sequence 61:
2. 1-Acyl-sn-glycerol 3-phosphate <=> Phosphatidate. Phosphatidate + CoA <=> 1-Acyl-sn-glycerol 3-phosphate + Acyl-CoA (R02241, EC 2.3.1.51). Catalysed by lysophosphatidate acyltransferase: Agpat1 (121435289), Agpat2 (121463108); lysocardiolipin and lysophospholipid acyltransferase: Lclat1 (121433051); lysophospholipid acyltransferase 1/2: Mboat2 (121432356), Mboat1 (121434156); lysophosphatidic acid acyltransferase / lysophosphatidylinositol acyltransferase: Agpat3 (121435358), Agpat4 (121466286); lysophosphatidiate acyltransferase: Agpat5 (121462284).
3. Phosphatidate <=> 1,2-Diacyl-sn-glycerol. Phosphatidate + H2O <=> 1,2-Diacyl-sn-glycerol + Orthophosphate (R02239, EC 3.1.3.4). Catalysed by phospholipid phosphatase: Plpp3 (121448357), Plpp1 (121455811), Plpp2 (121459445); phosphatidate phosphatase LPIN: 121432364, 121434727, 121438874, 121458880, Lpin3 (121460363).
4. 1,2-Diacyl-sn-glycerol <=> Triacylglycerol. Triacylglycerol + CoA <=> 1,2-Diacyl-sn-glycerol + Acyl-CoA (R02251, EC 2.3.1.20). Catalysed by diacylglycerol O-acyltransferase 1: Dgat1 (121461251); diacylglycerol O-acyltransferase 2: 121447603, 121451992, 121458609, 121464703; 2-acylglycerol O-acyltransferase 3: Mogat3 (121445907).

Reaction sequence 62:
1. D-Fructose 6-phosphate <=> D-Glucosamine 6-phosphate. L-Glutamine + D-Fructose 6-phosphate <=> L-Glutamate + D-Glucosamine 6-phosphate (R00768, EC 2.6.1.16). Catalysed by glutamine---fructose-6-phosphate transaminase (isomerizing): Gfpt1 (121433755), Gfpt2 (121456582).
2. D-Glucosamine 6-phosphate <=> N-Acetyl-D-glucosamine 6-phosphate. Acetyl-CoA + D-Glucosamine 6-phosphate <=> CoA + N-Acetyl-D-glucosamine 6-phosphate (R02058, EC 2.3.1.4). Catalysed by glucosamine-phosphate N-acetyltransferase: Gnpnat1 (121434972), 121438897.
3. N-Acetyl-D-glucosamine 6-phosphate <=> N-Acetyl-alpha-D-glucosamine 1-phosphate (R08193, EC 5.4.2.3). Catalysed by phosphoacetylglucosamine mutase: Pgm3 (121466240).
4. N-Acetyl-alpha-D-glucosamine 1-phosphate <=> UDP-N-acetyl-alpha-D-glucosamine. UTP + N-Acetyl-alpha-D-glucosamine 1-phosphate <=> Diphosphate + UDP-N-acetyl-alpha-D-glucosamine (R00416, EC 2.7.7.23). Catalysed by UDP-N-acetylglucosamine/UDP-N-acetylgalactosamine diphosphorylase: 121442110, 121455080, Uap1l1 (121462773).

Reaction sequence 63:
1. L-Ornithine <=> L-Glutamate 5-semialdehyde. L-Ornithine + 2-Oxoglutarate <=> L-Glutamate 5-semialdehyde + L-Glutamate (R00667, EC 2.6.1.13). Catalysed by ornithine--oxo-acid transaminase: Oat (121457587).
2. L-Glutamate 5-semialdehyde <=> (S)-1-Pyrroline-5-carboxylate. L-Glutamate 5-semialdehyde <=> (S)-1-Pyrroline-5-carboxylate + H2O (R03314). Non-enzymatic.
3. (S)-1-Pyrroline-5-carboxylate <=> L-Proline. L-Proline + NAD+ <=> (S)-1-Pyrroline-5-carboxylate + NADH + H+ (R01248, EC 1.5.1.2). Catalysed by pyrroline-5-carboxylate reductase: Pycr2 (121435862), 121444114, 121444629, Pycr3 (121461333). Alternatively: L-Proline + NADP+ <=> (S)-1-Pyrroline-5-carboxylate + NADPH + H+ (R01251, EC 1.5.1.2). Catalysed by pyrroline-5-carboxylate reductase: Pycr2, 121444114, 121444629, Pycr3.
4. L-Proline <=> (S)-1-Pyrroline-5-carboxylate. L-Proline + Quinone <=> (S)-1-Pyrroline-5-carboxylate + Hydroquinone (R01253, EC 1.5.5.2). Catalysed by proline dehydrogenase: 121465009.

Reaction sequence 64:
1. C22970 <=> C22971. C22970 + H2O <=> C22971 + Hexadecanoic acid (R13398, EC 3.-.-.-). Catalysed by GPI inositol-deacylase: Pgap1 (121458717).
2. C22971 <=> C22963. C22971 + H2O <=> C22963 + Ethanolamine phosphate (R13399, EC 3.1.-.-). Catalysed by ethanolamine phosphate phosphodiesterase: Mppe1 (121438781).
3. C22963 <=> C22964. C22963 + H2O <=> C22964 + Unsaturated fatty acid (R13394, EC 3.1.1.-). Catalysed by post-GPI attachment to proteins factor 3: 121442428, 121456581.
4. C22964 <=> C22965. C22964 + Stearoyl-CoA <=> C22965 + CoA (R13396, EC 2.3.1.-). Catalysed by post-GPI attachment to proteins factor 2: Pgap2 (121463730).

Reaction sequence 65:
1. 3-Phospho-D-glycerate <=> 3-Phosphonooxypyruvate. 3-Phospho-D-glycerate + NAD+ <=> 3-Phosphonooxypyruvate + NADH + H+ (R01513, EC 1.1.1.95). Catalysed by D-3-phosphoglycerate dehydrogenase / 2-oxoglutarate reductase: Phgdh (121437934).
2. 3-Phosphonooxypyruvate <=> O-Phospho-L-serine. O-Phospho-L-serine + 2-Oxoglutarate <=> 3-Phosphonooxypyruvate + L-Glutamate (R04173, EC 2.6.1.52). Catalysed by phosphoserine aminotransferase: 121434697, Psat1 (121453759).
3. O-Phospho-L-serine <=> L-Serine. O-Phospho-L-serine + H2O <=> L-Serine + Orthophosphate (R00582, EC 3.1.3.3). Catalysed by phosphoserine phosphatase: Psph (121446248).

Reaction sequence 66:
1. L-Glutamate <=> 4-Aminobutanoate. L-Glutamate <=> 4-Aminobutanoate + CO2 (R00261, EC 4.1.1.15). Catalysed by glutamate decarboxylase: Gad1 (121433227), Gad2 (121440739).
2. 4-Aminobutanoate <=> Succinate semialdehyde. 4-Aminobutanoate + 2-Oxoglutarate <=> Succinate semialdehyde + L-Glutamate (R01648, EC 2.6.1.19). Catalysed by 4-aminobutyrate aminotransferase / (S)-3-amino-2-methylpropionate transaminase: Abat (121463721).
3. Succinate semialdehyde <=> Succinate. Succinate semialdehyde + NAD+ + H2O <=> Succinate + NADH + H+ (R00713, EC 1.2.1.24). Catalysed by succinate-semialdehyde dehydrogenase: Aldh5a1 (121434003).

Reaction sequence 67:
1. Dimethylallyl diphosphate + Isopentenyl diphosphate <=> Geranyl diphosphate. Dimethylallyl diphosphate + Isopentenyl diphosphate <=> Diphosphate + Geranyl diphosphate (R01658, EC 2.5.1.1). Catalysed by farnesyl diphosphate synthase: Fdps (121450614); geranylgeranyl diphosphate synthase, type III: 121432669, Ggps1 (121432713).
2. Geranyl diphosphate + Isopentenyl diphosphate <=> trans,trans-Farnesyl diphosphate. Geranyl diphosphate + Isopentenyl diphosphate <=> Diphosphate + trans,trans-Farnesyl diphosphate (R02003, EC 2.5.1.10). Catalysed by farnesyl diphosphate synthase: Fdps; geranylgeranyl diphosphate synthase, type III: 121432669, Ggps1.
3. trans,trans-Farnesyl diphosphate + Isopentenyl diphosphate <=> Geranylgeranyl diphosphate. trans,trans-Farnesyl diphosphate + Isopentenyl diphosphate <=> Diphosphate + Geranylgeranyl diphosphate (R02061, EC 2.5.1.29). Catalysed by geranylgeranyl diphosphate synthase, type III: 121432669, Ggps1.

Reaction sequence 68:
1. 1D-myo-Inositol 1,3,4-trisphosphate <=> 1D-myo-Inositol 1,3,4,6-tetrakisphosphate. ATP + 1D-myo-Inositol 1,3,4-trisphosphate <=> ADP + 1D-myo-Inositol 1,3,4,6-tetrakisphosphate (R03429, EC 2.7.1.159). Catalysed by inositol-1,3,4-trisphosphate 5/6-kinase / inositol-tetrakisphosphate 1-kinase: Itpk1 (121434439).
2. 1D-myo-Inositol 1,3,4,6-tetrakisphosphate <=> 1D-myo-Inositol 1,3,4,5,6-pentakisphosphate. ATP + 1D-myo-Inositol 1,3,4,6-tetrakisphosphate <=> ADP + 1D-myo-Inositol 1,3,4,5,6-pentakisphosphate (R03478, EC 2.7.1.140). Catalysed by inositol-polyphosphate multikinase: Ipmk (121450458).
3. 1D-myo-Inositol 1,3,4,5,6-pentakisphosphate <=> Phytic acid. Phytic acid + ADP <=> 1D-myo-Inositol 1,3,4,5,6-pentakisphosphate + ATP (R05202, EC 2.7.1.158). Catalysed by inositol-pentakisphosphate 2-kinase: 121434062.

Reaction sequence 69:
1. (Gal)2 (GlcA)1 (Xyl)1 (Ser)1 <=> (Gal)2 (GalNAc)1 (GlcA)1 (Xyl)1 (Ser)1. UDP-N-acetyl-D-galactosamine + G00157 <=> UDP + G00158 (R05929, EC 2.4.1.174). Catalysed by chondroitin sulfate N-acetylgalactosaminyltransferase 1/2: Csgalnact2 (121439905), Csgalnact1 (121462726).
2. (Gal)2 (GalNAc)1 (GlcA)1 (Xyl)1 (Ser)1 <=> (Gal)2 (GalNAc)1 (GlcA)2 (Xyl)1 (Ser)1. UDP-D-glucuronate + G00158 <=> UDP + G00159 (R05931, EC 2.4.1.226). Catalysed by chondroitin polymerizing factor: Chpf (121447058); chondroitin polymerizing factor 2: Chpf2 (121439918).
3. (Gal)2 (GalNAc)1 (GlcA)2 (Xyl)1 (Ser)1 <=> (Gal)2 (GalNAc)2 (GlcA)2 (Xyl)1 (Ser)1. UDP-N-acetyl-D-galactosamine + G00159 <=> UDP + G00160 (R05932, EC 2.4.1.175). Catalysed by chondroitin polymerizing factor: Chpf.

Reaction sequence 70:
1. (Gal)2 (GlcA)1 (Xyl)1 (Ser)1 <=> (Gal)2 (GlcA)1 (GlcNAc)1 (Xyl)1 (Ser)1. UDP-N-acetyl-D-glucosamine + G00157 <=> UDP + G00162 (R05930, EC 2.4.1.223). Catalysed by alpha-1,4-N-acetylglucosaminyltransferase EXTL2: Extl2 (121451467); alpha-1,4-N-acetylglucosaminyltransferase EXTL3: Extl3 (121457116).
2. (Gal)2 (GlcA)1 (GlcNAc)1 (Xyl)1 (Ser)1 <=> (Gal)2 (GlcA)2 (GlcNAc)1 (Xyl)1 (Ser)1. UDP-D-glucuronate + G00162 <=> UDP + G00163 (R05935, EC 2.4.1.225). Catalysed by glucuronyl/N-acetylglucosaminyl transferase EXT1: Ext1 (121461166); glucuronyl/N-acetylglucosaminyl transferase EXT2: Ext2 (121440558).
3. (Gal)2 (GlcA)2 (GlcNAc)1 (Xyl)1 (Ser)1 <=> (Gal)2 (GlcA)2 (GlcNAc)2 (Xyl)1 (Ser)1. UDP-N-acetyl-D-glucosamine + G00163 <=> UDP + G00164 (R05936, EC 2.4.1.224). Catalysed by alpha-1,4-N-acetylglucosaminyltransferase EXTL1: Extl1 (121448536); alpha-1,4-N-acetylglucosaminyltransferase EXTL3: Extl3.

Reaction sequence 71:
1. L-Arginine <=> Guanidinoacetate. L-Arginine + Glycine <=> L-Ornithine + Guanidinoacetate (R00565, EC 2.1.4.1). Catalysed by glycine amidinotransferase: Gatm (121465869).
2. Guanidinoacetate <=> Creatine. S-Adenosyl-L-methionine + Guanidinoacetate <=> S-Adenosyl-L-homocysteine + Creatine (R01883, EC 2.1.1.2). Catalysed by guanidinoacetate N-methyltransferase: Gamt (121459656).
3. Creatine <=> Phosphocreatine. ATP + Creatine <=> ADP + Phosphocreatine (R01881, EC 2.7.3.2). Catalysed by creatine kinase: Ckb (121434454), Ckmt2 (121455815), 121465828; creatine kinase M-type: Ckm (121449044).
4. Phosphocreatine <=> Creatinine. Phosphocreatine <=> Creatinine + Orthophosphate (R07420). Non-enzymatic.

Reaction sequence 72:
1. Cholic acid <=> Choloyl-CoA. ATP + Cholic acid + CoA <=> AMP + Diphosphate + Choloyl-CoA (R02794, EC 6.2.1.7). Catalysed by solute carrier family 27 (fatty acid transporter), member 5: Slc27a5 (121449385).
2. Choloyl-CoA <=> Taurocholate. Choloyl-CoA + Taurine <=> CoA + Taurocholate (R03720, EC 2.3.1.65). Catalysed by bile acid-CoA:amino acid N-acyltransferase: 121452021.
3. From the product of step 1: Choloyl-CoA <=> Glycocholate. Choloyl-CoA + Glycine <=> CoA + Glycocholate (R03718, EC 2.3.1.65). Catalysed by bile acid-CoA:amino acid N-acyltransferase: 121452021.

Reaction sequence 73:
1. L-Glutamate <=> L-Glutamyl 5-phosphate. ATP + L-Glutamate <=> ADP + L-Glutamyl 5-phosphate (R00239, EC 2.7.2.11). Catalysed by delta-1-pyrroline-5-carboxylate synthetase: Aldh18a1 (121454581).
2. L-Glutamyl 5-phosphate <=> L-Glutamate 5-semialdehyde. L-Glutamate 5-semialdehyde + Orthophosphate + NADP+ <=> L-Glutamyl 5-phosphate + NADPH + H+ (R03313, EC 1.2.1.41). Catalysed by delta-1-pyrroline-5-carboxylate synthetase: Aldh18a1.
3. L-Glutamate 5-semialdehyde <=> (S)-1-Pyrroline-5-carboxylate. L-Glutamate 5-semialdehyde <=> (S)-1-Pyrroline-5-carboxylate + H2O (R03314). Non-enzymatic.
4. (S)-1-Pyrroline-5-carboxylate <=> L-Proline. Reaction R01251 (Pycr2, 121444114, 121444629, Pycr3), as in step 3 of reaction sequence 63.

Reaction sequence 74:
1. Triacylglycerol <=> 1,2-Diacyl-sn-glycerol. Triacylglycerol + H2O <=> 1,2-Diacyl-sn-glycerol + Fatty acid (R02250, EC 3.1.1.3). Catalysed by bile salt-stimulated lipase: Cel (121463042); patatin-like phospholipase domain-containing protein 3: Pnpla3 (121461275); pancreatic triacylglycerol lipase: 121454067, 121454462; pancreatic lipase-related protein 1: 121454435; pancreatic lipase-related protein 2: 121454492; gastric triacylglycerol lipase: 121454391; patatin-like phospholipase domain-containing protein 2: Pnpla2 (121458007); hepatic triacylglycerol lipase: Lipc (121466235); endothelial lipase: Lipg (121438740).
2. 1,2-Diacyl-sn-glycerol <=> 1-Acylglycerol. 1,2-Diacyl-sn-glycerol + H2O <=> 1-Acylglycerol + Fatty acid (R02687, EC 3.1.1.3). Catalysed by bile salt-stimulated lipase: Cel; patatin-like phospholipase domain-containing protein 3: Pnpla3; pancreatic triacylglycerol lipase: 121454067, 121454462; pancreatic lipase-related protein 1: 121454435; pancreatic lipase-related protein 2: 121454492; gastric triacylglycerol lipase: 121454391; patatin-like phospholipase domain-containing protein 2: Pnpla2; hepatic triacylglycerol lipase: Lipc; endothelial lipase: Lipg.
3. 1-Acylglycerol <=> Glycerol. 1-Acylglycerol + H2O <=> Glycerol + Fatty acid (R01351, EC 3.1.1.23). Catalysed by acylglycerol lipase: Mgll (121434743); abhydrolase domain-containing protein 16A: Abhd16a (121435253).

Reaction sequence 75:
1. Propanoyl-CoA <=> (S)-Methylmalonyl-CoA. ATP + Propanoyl-CoA + HCO3- <=> ADP + Orthophosphate + (S)-Methylmalonyl-CoA (R01859, EC 6.4.1.3). Catalysed by propionyl-CoA carboxylase alpha subunit: Pcca (121462798); propionyl-CoA carboxylase beta subunit: Pccb (121464300).
2. (S)-Methylmalonyl-CoA <=> (R)-Methylmalonyl-CoA. (R)-Methylmalonyl-CoA <=> (S)-Methylmalonyl-CoA (R02765, EC 5.1.99.1). Catalysed by methylmalonyl-CoA/ethylmalonyl-CoA epimerase: Mcee (121448704).
3. (R)-Methylmalonyl-CoA <=> Succinyl-CoA (R00833, EC 5.4.99.2). Catalysed by methylmalonyl-CoA mutase: Mmut (121450798).

Reaction sequence 76:
1. Choline <=> Betaine aldehyde. Choline + Acceptor <=> Betaine aldehyde + Reduced acceptor (R01025, EC 1.1.99.1). Catalysed by choline dehydrogenase: Chdh (121455302).
2. Betaine aldehyde <=> Betaine. Betaine aldehyde + NAD+ + H2O <=> Betaine + NADH + 2 H+ (R02565, EC 1.2.1.8). Catalysed by aldehyde dehydrogenase family 7 member A1: 121440676, 121443639. Alternatively: Betaine aldehyde + NADP+ + H2O <=> Betaine + NADPH + 2 H+ (R02566, EC 1.2.1.8). Catalysed by aldehyde dehydrogenase family 7 member A1: 121440676, 121443639.

Reaction sequence 77:
1. Lactosylceramide <=> GM3. CMP-N-acetylneuraminate + Lactosylceramide <=> CMP + GM3 (R05937, EC 2.4.3.9). Catalysed by lactosylceramide alpha-2,3-sialyltransferase (sialyltransferase 9): St3gal5 (121440411).
2. GM3 <=> GD3. CMP-N-acetylneuraminate + GM3 <=> CMP + GD3 (R05940, EC 2.4.3.8). Catalysed by alpha-N-acetylneuraminate alpha-2,8-sialyltransferase (sialyltransferase 8A): St8sia1 (121437731).
3. GD3 <=> GT3. CMP-N-acetylneuraminate + GD3 <=> CMP + GT3 (R05947, EC 2.4.3.8). Catalysed by alpha-N-acetyl-neuraminate alpha-2,8-sialyltransferase (sialyltransferase 8E): 121440154; alpha-N-acetylneuraminate alpha-2,8-sialyltransferase (sialyltransferase 8A): St8sia1.

Reaction sequence 78:
1. Choline <=> Choline phosphate. ATP + Choline <=> ADP + Choline phosphate (R01021, EC 2.7.1.32). Catalysed by choline/ethanolamine kinase: Chka (121453983), Chkb (121461261).
2. Choline phosphate <=> CDP-choline. CTP + Choline phosphate <=> Diphosphate + CDP-choline (R01890, EC 2.7.7.15). Catalysed by choline-phosphate cytidylyltransferase: Pcyt1b (121445486), Pcyt1a (121461702).
3. CDP-choline <=> Phosphatidylcholine. CDP-choline + 1,2-Diacyl-sn-glycerol <=> CMP + Phosphatidylcholine (R01321, EC 2.7.8.2). Catalysed by diacylglycerol cholinephosphotransferase: Chpt1 (121457902).

Reaction sequence 79:
1. Phosphatidylethanolamine <=> Phosphatidyl-N-methylethanolamine. S-Adenosyl-L-methionine + Phosphatidylethanolamine <=> S-Adenosyl-L-homocysteine + Phosphatidyl-N-methylethanolamine (R02056, EC 2.1.1.17). Catalysed by phosphatidylethanolamine/phosphatidyl-N-methylethanolamine N-methyltransferase: Pemt (121456661).
2. Phosphatidyl-N-methylethanolamine <=> Phosphatidyl-N-dimethylethanolamine. S-Adenosyl-L-methionine + Phosphatidyl-N-methylethanolamine <=> S-Adenosyl-L-homocysteine + Phosphatidyl-N-dimethylethanolamine (R03424, EC 2.1.1.71). Catalysed by phosphatidylethanolamine/phosphatidyl-N-methylethanolamine N-methyltransferase: Pemt.
3. Phosphatidyl-N-dimethylethanolamine <=> Phosphatidylcholine. S-Adenosyl-L-methionine + Phosphatidyl-N-dimethylethanolamine <=> S-Adenosyl-L-homocysteine + Phosphatidylcholine (R01320, EC 2.1.1.71). Catalysed by phosphatidylethanolamine/phosphatidyl-N-methylethanolamine N-methyltransferase: Pemt.

Reaction sequence 80 (genes listed for only part of it):
1. D-Glucose 1-phosphate <=> UDP-glucose. Reaction R00289 (Ugp2), as in step 1 of reaction sequence 21.
2. UDP-glucose <=> Amylose. UDP-glucose + Amylose <=> UDP + Amylose (R00292, EC 2.4.1.11). Catalysed by glycogen synthase: Gys2 (121437846), Gys1 (121449491); glycogenin: Gyg1 (121452992).
3. From the substrate of step 1: D-Glucose 1-phosphate <=> ADP-glucose. Reaction R00948. No gene is listed for this step.
4. ADP-glucose <=> Amylose. Reaction R02421. No gene is listed for this step.
5. Amylose <=> Starch (R02110, EC 2.4.1.18). Catalysed by 1,4-alpha-glucan branching enzyme: Gbe1 (121465422).

Reaction sequence 81:
1. Octanoyl-[acp] <=> [Glycine cleavage system H]-N6-octanoyl-L-lysine. Octanoyl-[acp] + Glycine cleavage system H <=> [Glycine cleavage system H]-N6-octanoyl-L-lysine + Acyl-carrier protein (R12428, EC 2.3.1.181). Catalysed by lipoyl(octanoyl) transferase 2: 121449577, 121458996.
2. [Glycine cleavage system H]-N6-octanoyl-L-lysine <=> Dihydrolipoylprotein. [Glycine cleavage system H]-N6-octanoyl-L-lysine + [Fe-S] cluster scaffold protein carrying a [4Fe-4S]2+ cluster + 2 S-Adenosyl-L-methionine + 2 Reduced [2Fe-2S] ferredoxin + 8 H+ <=> Dihydrolipoylprotein + [Fe-S] cluster scaffold protein + 2 Hydrogen sulfide + 4 Fe2+ + 2 L-Methionine + 2 5'-Deoxyadenosine + 2 Oxidized [2Fe-2S] ferredoxin (R12424, EC 2.8.1.8). Catalysed by lipoyl synthase: Lias (121460805).
3. Dihydrolipoylprotein <=> Enzyme N6-(dihydrolipoyl)lysine. Dihydrolipoylprotein + Lipoyl-carrier protein E2 <=> Glycine cleavage system H + Enzyme N6-(dihydrolipoyl)lysine (R12432, EC 2.3.1.204). Catalysed by lipoyltransferase 1: Lipt1 (121450853).

Reaction sequence 82:
1. Betaine <=> N,N-Dimethylglycine. Betaine + L-Homocysteine <=> N,N-Dimethylglycine + L-Methionine (R02821, EC 2.1.1.5). Catalysed by betaine-homocysteine S-methyltransferase: Bhmt (121455833).
2. N,N-Dimethylglycine <=> Sarcosine. N,N-Dimethylglycine + Tetrahydrofolate + Electron-transferring flavoprotein <=> Sarcosine + 5,10-Methylenetetrahydrofolate + Reduced electron-transferring flavoprotein (R01565, EC 1.5.8.4). Catalysed by dimethylglycine dehydrogenase: Dmgdh (121455768).
3. Sarcosine <=> Glycine. Sarcosine + Tetrahydrofolate + Electron-transferring flavoprotein <=> Glycine + 5,10-Methylenetetrahydrofolate + Reduced electron-transferring flavoprotein (R00611, EC 1.5.8.3). Catalysed by sarcosine dehydrogenase: Sardh (121462827).

Reaction sequence 83:
1. D-Mannose <=> D-Mannose 6-phosphate. ATP + D-Mannose <=> ADP + D-Mannose 6-phosphate (R01326, EC 2.7.1.1). Catalysed by hexokinase: Hk2, Hk1, Hkdc1, Hk3.
2. D-Mannose 6-phosphate <=> D-Mannose 1-phosphate (R01818, EC 5.4.2.8). Catalysed by phosphomannomutase: Pmm1 (121461098), Pmm2 (121463695).
3. D-Mannose 1-phosphate <=> GDP-mannose. GTP + D-Mannose 1-phosphate <=> Diphosphate + GDP-mannose (R00885, EC 2.7.7.13). Catalysed by mannose-1-phosphate guanylyltransferase: Gmppa (121447121), Gmppb (121464199).

Reaction sequence 84:
1. N-Acylsphingosine <=> Glucosylceramide. UDP-glucose + N-Acylsphingosine <=> UDP + Glucosylceramide (R01497, EC 2.4.1.80). Catalysed by ceramide glucosyltransferase: Ugcg (121451592).
2. Glucosylceramide <=> Lactosylceramide. Glucosylceramide + UDP-alpha-D-galactose <=> Lactosylceramide + UDP (R03354, EC 2.4.1.274). Catalysed by beta-1,4-galactosyltransferase 6: 121441861, 121453396; beta-1,4-galactosyltransferase 5: B4galt5 (121460149).

Reaction sequence 85:
1. L-Glutamate <=> gamma-L-Glutamyl-L-cysteine. ATP + L-Glutamate + L-Cysteine <=> ADP + Orthophosphate + gamma-L-Glutamyl-L-cysteine (R00894, EC 6.3.2.2). Catalysed by glutamate---cysteine ligase catalytic subunit: Gclc (121466173); glutamate---cysteine ligase regulatory subunit: Gclm (121451814).
2. gamma-L-Glutamyl-L-cysteine <=> Glutathione. ATP + gamma-L-Glutamyl-L-cysteine + Glycine <=> ADP + Orthophosphate + Glutathione (R00497, EC 6.3.2.3). Catalysed by glutathione synthase: Gss (121460114).

Reaction sequence 86:
1. 7-Dehydrocholesterol <=> Vitamin D3. 7-Dehydrocholesterol + hn <=> Vitamin D3 (R03311). Non-enzymatic.
2. Vitamin D3 <=> Calcidiol. Calcidiol + [Oxidized NADPH---hemoprotein reductase] + H2O <=> Vitamin D3 + [Reduced NADPH---hemoprotein reductase] + Oxygen (R03611, EC 1.14.14.24). Catalysed by vitamin D 25-hydroxylase: 121457797.
3. Calcidiol <=> Calcitriol. Calcidiol + 2 Reduced adrenal ferredoxin + 2 H+ + Oxygen <=> Calcitriol + Oxidized adrenal ferredoxin + H2O (R03610, EC 1.14.15.18). Catalysed by calcidiol 1-monooxygenase (25-hydroxyvitamin D3 1alpha-hydroxylase): 121464015.

Reaction sequence 87:
1. Sphingosine <=> Sphingosine 1-phosphate. Sphingosine + ATP <=> Sphingosine 1-phosphate + ADP (R01926, EC 2.7.1.91). Catalysed by sphingosine kinase: Sphk1 (121436240), Sphk2 (121457079).
2. Sphingosine 1-phosphate <=> Ethanolamine phosphate. Sphingosine 1-phosphate <=> Ethanolamine phosphate + Hexadecenal (R06516, EC 4.1.2.27). Catalysed by sphinganine-1-phosphate aldolase: Sgpl1 (121450842).

Reaction sequence 88:
1. Lactosylceramide <=> Globotriaosylceramide. UDP-D-galactose + Lactosylceramide <=> UDP + Globotriaosylceramide (R05960, EC 2.4.1.228). Catalysed by lactosylceramide 4-alpha-galactosyltransferase: A4galt (121461030).
2. Globotriaosylceramide <=> Globoside. UDP-N-acetyl-D-galactosamine + Globotriaosylceramide <=> UDP + Globoside (R05962, EC 2.4.1.79). Catalysed by galactosylgalactosylglucosylceramide beta-D-acetylgalactosaminyltransferase: B3galnt1 (121452942).

Reaction sequence 89:
1. Lactosylceramide <=> Lc3Cer. UDP-N-acetyl-D-glucosamine + Lactosylceramide <=> UDP + Lc3Cer (R05971, EC 2.4.1.206). Catalysed by beta-1,3-N-acetylglucosaminyltransferase 5: B3gnt5 (121465068).
2. Lc3Cer <=> Lc4Cer. UDP-D-galactose + Lc3Cer <=> UDP + Lc4Cer (R06006, EC 2.4.1.86). Catalysed by beta-1,3-galactosyltransferase 1: B3galt1 (121433166); beta-1,3-galactosyltransferase 2: B3galt2 (121446334).

Reaction sequence 90 (genes listed for only part of it):
1. Ethanolamine <=> Ethanolamine phosphate. ATP + Ethanolamine <=> ADP + Ethanolamine phosphate (R01468, EC 2.7.1.82). Catalysed by ethanolamine kinase: Etnk2 (121446167), Etnk1 (121466578); choline/ethanolamine kinase: Chka, Chkb.
2. Ethanolamine phosphate <=> CDP-ethanolamine. CTP + Ethanolamine phosphate <=> Diphosphate + CDP-ethanolamine (R02038, EC 2.7.7.14). Catalysed by ethanolamine-phosphate cytidylyltransferase: 121444611.
3. CDP-ethanolamine <=> Phosphatidylethanolamine. Reaction R02057. No gene is listed for this step.

Reaction sequence 91:
1. Starch <=> D-Glucose 1-phosphate. Starch + Orthophosphate <=> Amylose + D-Glucose 1-phosphate (R02111, EC 2.4.1.1). Catalysed by glycogen phosphorylase: Pygl (121452461), Pygm (121454032), Pygb (121460263); glycogen debranching enzyme: Agl (121448373).
2. D-Glucose 1-phosphate <=> D-Glucose 6-phosphate (R08639, EC 5.4.2.2). Catalysed by phosphoglucomutase: Pgm1 (121448140).

Reaction sequence 92:
1. GDP-mannose <=> GDP-4-dehydro-6-deoxy-D-mannose. GDP-mannose <=> GDP-4-dehydro-6-deoxy-D-mannose + H2O (R00888, EC 4.2.1.47). Catalysed by GDPmannose 4,6-dehydratase: Gmds (121434040).
2. GDP-4-dehydro-6-deoxy-D-mannose <=> GDP-L-fucose. GDP-L-fucose + NADP+ <=> GDP-4-dehydro-6-deoxy-D-mannose + NADPH + H+ (R05692, EC 1.1.1.271). Catalysed by GDP-L-fucose synthase: Gfus (121461221).

Reaction sequence 93:
1. L-Fucose <=> L-Fucose 1-phosphate. ATP + L-Fucose <=> ADP + L-Fucose 1-phosphate (R03161, EC 2.7.1.52). Catalysed by fucokinase: Fcsk (121447232).
2. L-Fucose 1-phosphate <=> GDP-L-fucose. GTP + L-Fucose 1-phosphate <=> Diphosphate + GDP-L-fucose (R01951, EC 2.7.7.30). Catalysed by fucose-1-phosphate guanylyltransferase: Fpgt (121447248).

Reaction sequence 94 (genes listed for only part of it):
1. Cholesterol <=> 7alpha-Hydroxycholesterol. Cholesterol + Oxygen + [Reduced NADPH---hemoprotein reductase] <=> 7alpha-Hydroxycholesterol + [Oxidized NADPH---hemoprotein reductase] + H2O (R01463, EC 1.14.14.23). Catalysed by cholesterol 7alpha-monooxygenase: 121451936.
2. 7alpha-Hydroxycholesterol <=> 7alpha-Hydroxycholest-4-en-3-one. 7alpha-Hydroxycholesterol + NAD+ <=> 7alpha-Hydroxycholest-4-en-3-one + NADH + H+ (R04263, EC 1.1.1.181). Catalysed by cholest-5-ene-3beta,7alpha-diol 3beta-dehydrogenase: Hsd3b7 (121457535).
3. 7alpha-Hydroxycholest-4-en-3-one <=> 4-Cholesten-7alpha,12alpha-diol-3-one. 7alpha-Hydroxycholest-4-en-3-one + [Reduced NADPH---hemoprotein reductase] + Oxygen <=> 4-Cholesten-7alpha,12alpha-diol-3-one + [Oxidized NADPH---hemoprotein reductase] + H2O (R04826, EC 1.14.14.139). Catalysed by sterol 12-alpha-hydroxylase: 121464432.
4. 4-Cholesten-7alpha,12alpha-diol-3-one <=> 7alpha,12alpha-Dihydroxy-5beta-cholestan-3-one. 7alpha,12alpha-Dihydroxy-5beta-cholestan-3-one + NADP+ <=> 4-Cholesten-7alpha,12alpha-diol-3-one + NADPH + H+ (R04823, EC 1.3.1.3). Catalysed by 3-oxo-5-beta-steroid 4-dehydrogenase: Akr1d1 (121463361).
5. 7alpha,12alpha-Dihydroxy-5beta-cholestan-3-one <=> 3alpha,7alpha,12alpha-Trihydroxy-5beta-cholestane. Reaction R04824 or R04825. No gene is listed for this step.
6. 3alpha,7alpha,12alpha-Trihydroxy-5beta-cholestane <=> 3alpha,7alpha,12alpha,26-Tetrahydroxy-5beta-cholestane. 3alpha,7alpha,12alpha-Trihydroxy-5beta-cholestane + Oxygen + 2 H+ + 2 Reduced adrenal ferredoxin <=> 3alpha,7alpha,12alpha,26-Tetrahydroxy-5beta-cholestane + H2O + 2 Oxidized adrenal ferredoxin (R04807, EC 1.14.15.15). Catalysed by cholestanetriol 26-monooxygenase: 121447473.
7. 3alpha,7alpha,12alpha,26-Tetrahydroxy-5beta-cholestane <=> 3alpha,7alpha,12alpha-Trihydroxy-5beta-cholestan-26-al (R08759, EC 1.14.15.15). Catalysed by cholestanetriol 26-monooxygenase: 121447473.
8. 3alpha,7alpha,12alpha-Trihydroxy-5beta-cholestan-26-al <=> 3alpha,7alpha,12alpha-Trihydroxy-5beta-cholestanoate. 3alpha,7alpha,12alpha-Trihydroxy-5beta-cholestan-26-al + Oxygen + 2 H+ + 2 Reduced adrenal ferredoxin <=> 3alpha,7alpha,12alpha-Trihydroxy-5beta-cholestanoate + H2O + 2 Oxidized adrenal ferredoxin (R08761, EC 1.14.15.15). Catalysed by cholestanetriol 26-monooxygenase: 121447473.
9. 3alpha,7alpha,12alpha-Trihydroxy-5beta-cholestanoate <=> (25R)-3alpha,7alpha,12alpha-Trihydroxy-5beta-cholestan-26-oyl-CoA. 3alpha,7alpha,12alpha-Trihydroxy-5beta-cholestanoate + ATP + CoA <=> (25R)-3alpha,7alpha,12alpha-Trihydroxy-5beta-cholestan-26-oyl-CoA + AMP + Diphosphate (R08733, EC 6.2.1.7). Catalysed by solute carrier family 27 (fatty acid transporter), member 5: Slc27a5.
10. (25R)-3alpha,7alpha,12alpha-Trihydroxy-5beta-cholestan-26-oyl-CoA <=> (25S)-3alpha,7alpha,12alpha-Trihydroxy-5beta-cholestan-26-oyl-CoA (R08734, EC 5.1.99.4). Catalysed by alpha-methylacyl-CoA racemase: Amacr (121433071).
11. (25S)-3alpha,7alpha,12alpha-Trihydroxy-5beta-cholestan-26-oyl-CoA <=> (24E)-3alpha,7alpha,12alpha-Trihydroxy-5beta-cholest-24-enoyl-CoA. Reaction R08735 (Acox2), as in step 1 of reaction sequence 19.
12. (24E)-3alpha,7alpha,12alpha-Trihydroxy-5beta-cholest-24-enoyl-CoA <=> (24R,25R)-3alpha,7alpha,12alpha,24-Tetrahydroxy-5beta-cholestanoyl-CoA. Reaction R04813 (121441957, Hsd17b4), as in step 2 of reaction sequence 19.
13. (24R,25R)-3alpha,7alpha,12alpha,24-Tetrahydroxy-5beta-cholestanoyl-CoA <=> 3alpha,7alpha,12alpha-Trihydroxy-5beta-24-oxocholestanoyl-CoA. Reaction R04812 (121441957, Hsd17b4), as in step 3 of reaction sequence 19.
14. 3alpha,7alpha,12alpha-Trihydroxy-5beta-24-oxocholestanoyl-CoA <=> Choloyl-CoA. Reaction R03719 (Scp2), as in step 4 of reaction sequence 19.
15. Choloyl-CoA <=> Cholic acid. Choloyl-CoA + H2O <=> Cholic acid + CoA (R07296, EC 3.1.2.27). Catalysed by bile acid-CoA:amino acid N-acyltransferase: 121452021; acyl-CoA thioesterase 8: Acot8 (121460241).
16. From the product of step 2: 7alpha-Hydroxycholest-4-en-3-one <=> 7alpha-Hydroxy-5beta-cholestan-3-one. 7alpha-Hydroxy-5beta-cholestan-3-one + NADP+ <=> 7alpha-Hydroxycholest-4-en-3-one + NADPH + H+ (R04817, EC 1.3.1.3). Catalysed by 3-oxo-5-beta-steroid 4-dehydrogenase: Akr1d1.
17. 7alpha-Hydroxy-5beta-cholestan-3-one <=> 3alpha,7alpha-Dihydroxy-5beta-cholestane. Reaction R04818 or R04819. No gene is listed for this step.
18. 3alpha,7alpha-Dihydroxy-5beta-cholestane <=> 3alpha,7alpha,26-Trihydroxy-5beta-cholestane. 3alpha,7alpha-Dihydroxy-5beta-cholestane + Oxygen + 2 H+ + 2 Reduced adrenal ferredoxin <=> 3alpha,7alpha,26-Trihydroxy-5beta-cholestane + H2O + 2 Oxidized adrenal ferredoxin (R04806, EC 1.14.15.15). Catalysed by cholestanetriol 26-monooxygenase: 121447473.
19. 3alpha,7alpha,26-Trihydroxy-5beta-cholestane <=> 3alpha,7alpha-Dihydroxy-5beta-cholestan-26-al (R08758, EC 1.14.15.15). Catalysed by cholestanetriol 26-monooxygenase: 121447473.
20. 3alpha,7alpha-Dihydroxy-5beta-cholestan-26-al <=> 3alpha,7alpha-Dihydroxy-5beta-cholestanate. 3alpha,7alpha-Dihydroxy-5beta-cholestan-26-al + Oxygen + 2 H+ + 2 Reduced adrenal ferredoxin <=> 3alpha,7alpha-Dihydroxy-5beta-cholestanate + H2O + 2 Oxidized adrenal ferredoxin (R08760, EC 1.14.15.15). Catalysed by cholestanetriol 26-monooxygenase: 121447473.
21. 3alpha,7alpha-Dihydroxy-5beta-cholestanate <=> (25R)-3alpha,7alpha-Dihydroxy-5beta-cholestanoyl-CoA. 3alpha,7alpha-Dihydroxy-5beta-cholestanate + ATP + CoA <=> (25R)-3alpha,7alpha-Dihydroxy-5beta-cholestanoyl-CoA + AMP + Diphosphate (R08738, EC 6.2.1.7). Catalysed by solute carrier family 27 (fatty acid transporter), member 5: Slc27a5.
22. (25R)-3alpha,7alpha-Dihydroxy-5beta-cholestanoyl-CoA <=> (25S)-3alpha,7alpha-Dihydroxy-5beta-cholestanoyl-CoA (R08739, EC 5.1.99.4). Catalysed by alpha-methylacyl-CoA racemase: Amacr.
23. (25S)-3alpha,7alpha-Dihydroxy-5beta-cholestanoyl-CoA <=> (24E)-3alpha,7alpha-Dihydroxy-5beta-cholest-24-enoyl-CoA. Reaction R08740 (Acox2), as in step 5 of reaction sequence 19.
24. (24E)-3alpha,7alpha-Dihydroxy-5beta-cholest-24-enoyl-CoA <=> (24R,25R)-3alpha,7alpha,24-Trihydroxy-5beta-cholestanoyl-CoA. Reaction R04809 (121441957, Hsd17b4), as in step 6 of reaction sequence 19.
25. (24R,25R)-3alpha,7alpha,24-Trihydroxy-5beta-cholestanoyl-CoA <=> 3alpha,7alpha-Dihydroxy-5beta-24-oxocholestanoyl-CoA. Reaction R04810 (121441957, Hsd17b4), as in step 7 of reaction sequence 19.
26. 3alpha,7alpha-Dihydroxy-5beta-24-oxocholestanoyl-CoA <=> Chenodeoxycholoyl-CoA. Reaction R04811 (Scp2), as in step 8 of reaction sequence 19.
27. Chenodeoxycholoyl-CoA <=> Chenodeoxycholate. Chenodeoxycholate + CoA <=> Chenodeoxycholoyl-CoA + H2O (R03974, EC 3.1.2.27). Catalysed by bile acid-CoA:amino acid N-acyltransferase: 121452021; acyl-CoA thioesterase 8: Acot8.

Reaction sequence 95 (genes listed for only part of it):
1. Dolichyl phosphate D-mannose + [Protein]-L-serine <=> (Man)1 (Ser/Thr)1. Dolichyl phosphate D-mannose + [Protein]-L-serine <=> Dolichyl phosphate + G13027 (R07620, EC 2.4.1.109). Catalysed by dolichyl-phosphate-mannose-protein mannosyltransferase: Pomt2 (121452211), Pomt1 (121462648).
2. (Man)1 (Ser/Thr)1 <=> (GlcNAc)1 (Man)1 (Ser/Thr)1. UDP-N-acetyl-D-glucosamine + G13027 <=> UDP + G13087 (R11407, EC 2.4.1.312). Catalysed by protein O-mannose beta-1,4-N-acetylglucosaminyltransferase: Pomgnt2 (121464461).
3. (GlcNAc)1 (Man)1 (Ser/Thr)1 <=> O-mannose core M3. Reaction R12292. No gene is listed for this step.
4. O-mannose core M3 <=> Phospho-core M3. O-mannose core M3 + ATP <=> Phospho-core M3 + ADP (R12293, EC 2.7.1.183). Catalysed by glycoprotein-mannosyl O6-kinase: Pomk (121462112).
5. New starting compound: CTP + D-Ribitol 5-phosphate <=> CDP-ribitol. CTP + D-Ribitol 5-phosphate <=> Diphosphate + CDP-ribitol (R02921, EC 2.7.7.40). Catalysed by D-ribitol-5-phosphate cytidylyltransferase: Crppa (121452318).

The pathway described above: Metabolic pathways - Microtus oregoni (creeping vole)
KEGG pathway morg01100
